nitrite-dependent anaerobic methane oxidation in an organism or community that the file does not name
Subsystem of metaCycRxns (SysBioChalmers/RAVEN), a genome-scale metabolic model of an organism or community that the file does not name. It holds 3 reactions.

- Methane + NADH-P-OR-NOP + O2 + H+ -> Methanol + NAD(P)+ + H2O. Methane,NADH:oxygen oxidoreductase (hydroxylating) (EC 1.14.13.25), no gene assigned.
- A-REDUCED-TORY-PROTEIN + Nitrite + 2 H+ -> Cytochromes-C-Oxidized + NO + H2O. NITRITE-REDUCTASE-CYTOCHROME-RXN (EC 1.7.2.1), no gene assigned.
- 2 NO -> N2 + O2. nitric oxide dismutase, no gene assigned. PMID 20336137.